Path2Models BMID000000140314: Naphthalene degradation
Organism: Thermosphaera aggregans (strain DSM 11486 / M11TL)
2 reactions and 1 gene.
The model assigns no subsystems; reactions are grouped by the KEGG pathway of their KEGG reaction, so a group may be only a fragment of its pathway. Arrows are two-way because the pipeline did not curate directions.

reaction | equation | compartment | EC | gene rule | PMID
MNXR16994_i: 1-hydroxymethylnaphthalene:NAD+ oxidoreductase | H(+) + NADH(2-) + 1-naphthaldehyde ⇌ (1-naphthyl)methanol + NAD(+) | intracellular | 1.1.1.1 | TAGG_RS04555 | -
MNXR12173_i: (2-naphthyl)methanol:NAD+ oxidoreductase | H(+) + NADH(2-) + 2-naphthaldehyde ⇌ (2-naphthyl)methanol + NAD(+) | intracellular | 1.1.1.1, 1.1.1.90 | TAGG_RS04555 | -